Organism: Caenorhabditis elegans
Category: Metabolic

Summary
A triglyceride (TG, triacylglycerol, TAG, or triacylglyceride) is an ester derived from glycerol and three fatty acids. Triglycerides are the main constituents of body fat in humans and other animals, as well as vegetable fat (Wikipedia). De novo biosynthesis of triglycerides is also known as the phosphatidic acid pathway. All membrane-localized enzymes are coloured dark green in the image. First, dihydroxyacetone phosphate (or glycerone phosphate) from glycolysis is used by the cytoplasmic enzyme glycerol-3-phosphate dehydrogenase [NAD(+)] to synthesize sn-glycerol 3-phosphate. Second, the mitochondrial outer membrane enzyme glycerol-3-phosphate acyltransferase esterifies an acyl-group to the sn-1 position of sn-glycerol 3-phosphate to form 1-acyl-sn-glycerol 3-phosphate (lysophosphatidic acid or LPA). The next three steps are localized to the endoplasmic reticulum membrane. The enzyme 1-acyl-sn-glycerol-3-phosphate acyltransferase converts LPA into phosphatidic acid (1,2-diacyl-sn-glycerol 3-phosphate) by esterifying an acyl-group to the sn-2 position of the glycerol backbone. Next, phosphatidate phosphatase catalyzes the conversion of phosphatidic acid into diacylglycerol. Last, the enzyme diacylglycerol O-acyltransferase synthesizes triacylglycerol from diacylglycerol and a fatty acyl-CoA.

Proteins
Probable glycerol-3-phosphate dehydrogenase 2 (gpdh-2, P34517); O-acyltransferase (mboa-2, Q9NCE1); LiPIN (Mammalian lipodystrophy associated) homolog (lpin-1, Q9XXT5); Putative 1-acyl-sn-glycerol-3-phosphate acyltransferase acl-1 (acl-1, Q93841); Probable glycerol-3-phosphate acyltransferase, mitochondrial (acl-6, Q22949)

Metabolites
Coenzyme A; DG(14:0/i-15:0/0:0); Dihydroxyacetone phosphate; Glycerol 3-phosphate; Hydrogen Ion; Isopentadecanoyl-CoA; LPA(14:0/0:0); NAD; NADH; PA(14:0/i-15:0); Phosphate; TG(14:0/i-15:0/18:1(11Z)); Tetradecanoyl-CoA; Water; cis-Vaccenoyl-CoA

Reactions and transport
1. NADH + Dihydroxyacetone phosphate + Hydrogen Ion => NAD + Glycerol 3-phosphate; enzyme: Glycerol-3-phosphate dehydrogenase [NAD(+)], cytoplasmic (gpdh-2)
2. Tetradecanoyl-CoA + Glycerol 3-phosphate => Coenzyme A + LPA(14:0/0:0); enzyme: Probable glycerol-3-phosphate acyltransferase, mitochondrial (acl-6)
3. Transport: LPA(14:0/0:0) [Mitochondrial Outer Membrane] => LPA(14:0/0:0) [Endoplasmic Reticulum Membrane]
4. Isopentadecanoyl-CoA + LPA(14:0/0:0) => Coenzyme A + PA(14:0/i-15:0); enzyme: Putative 1-acyl-sn-glycerol-3-phosphate acyltransferase acl-1 (acl-1)
5. Water + PA(14:0/i-15:0) => DG(14:0/i-15:0/0:0) + Phosphate; enzyme: LiPIN (Mammalian lipodystrophy associated) homolog (lpin-1)
6. DG(14:0/i-15:0/0:0) + cis-Vaccenoyl-CoA => Coenzyme A + TG(14:0/i-15:0/18:1(11Z)); enzyme: O-acyltransferase (mboa-2)

Linked pathways
Glycolysis via Dihydroxyacetone phosphate

Pathway: De Novo Triacylglycerol Biosynthesis TG(14:0/i-15:0/18:1(11Z)) (SMP0085458, PW086477)